# Cardiolipin Biosynthesis CL(i-14:0/i-21:0/i-24:0/i-24:0) (PW617467)

Organism: Bos taurus
Category: Metabolic
Propagated by homology from PW510075

## Description
Cardiolipin (CL) is an important component of the inner mitochondrial membrane where it constitutes about 20% of the total lipid composition. It is essential for the optimal function of numerous enzymes that are involved in mitochondrial energy metabolism (Wikipedia). Cardiolipin biosynthesis occurs mainly in the mitochondria, but there also exists an alternative synthesis route for CDP-diacylglycerol that takes place in the endoplasmic reticulum. This second route may supplement this pathway. All membrane-localized enzymes are coloured dark green in the image. First, dihydroxyacetone phosphate (or glycerone phosphate) from glycolysis is used by the cytosolic enzyme glycerol-3-phosphate dehydrogenase [NAD(+)] to synthesize sn-glycerol 3-phosphate. Second, the mitochondrial outer membrane enzyme glycerol-3-phosphate acyltransferase esterifies an acyl-group to the sn-1 position of sn-glycerol 3-phosphate to form 1-acyl-sn-glycerol 3-phosphate (lysophosphatidic acid or LPA). Third, the enzyme 1-acyl-sn-glycerol-3-phosphate acyltransferase converts LPA into phosphatidic acid (PA or 1,2-diacyl-sn-glycerol 3-phosphate) by esterifying an acyl-group to the sn-2 position of the glycerol backbone. PA is then transferred to the inner mitochondrial membrane to continue cardiolipin synthesis. Fourth, magnesium-dependent phosphatidate cytidylyltransferase catalyzes the conversion of PA into CDP-diacylglycerol. Fifth, CDP-diacylglycerol--glycerol-3-phosphate 3-phosphatidyltransferase synthesizes phosphatidylglycerophosphate (PGP). Sixth, phosphatidylglycerophosphatase and protein-tyrosine phosphatase dephosphorylates PGP to form phosphatidylglycerol (PG). Last, cardiolipin synthase catalyzes the synthesis of cardiolipin by transferring a phosphatidyl group from a second CDP-diacylglycerol to PG. It requires a divalent metal cation cofactor.

## Reactions among these elements
1. Dihydroxyacetone phosphate + NADH => Glycerol 3-phosphate + NAD; catalyst: Glycerol-3-phosphate dehydrogenase [NAD(+)], cytoplasmic (GPD1)
2. Isotetradecanoyl-CoA + Glycerol 3-phosphate => Coenzyme A + LysoPA(i-14:0/0:0); catalyst: Glycerol-3-phosphate acyltransferase

## Proteins
Glycerol-3-phosphate dehydrogenase [NAD(+)], cytoplasmic (GPD1, Q5EA88); Glycerol-3-phosphate dehydrogenase [NAD(+)], cytoplasmic (GPD1, Q2HJE6); Phosphatidate cytidylyltransferase 2 (CDS2, A0JNC1); CDP-diacylglycerol--glycerol-3-phosphate 3-phosphatidyltransferase, mitochondrial (PGS1, Q2KJ28); Glycerol-3-phosphate acyltransferase; 1-Acyl-sn-glycerol-3-phosphate acyltransferase epsilon; Phosphatidylglycerophosphatase and protein-tyrosine phosphatase 1; Cardiolipin synthase

## Genes in the diagram
GPAM, AGPAT4, PTPMT1, CRLS1

## Metabolites
CDP-DG(i-14:0/i-21:0); CDP-DG(i-24:0/i-24:0); Coenzyme A; Cytidine monophosphate; Cytidine triphosphate; Dihydroxyacetone phosphate; Glycerol 3-phosphate; Hydrogen Ion; Isoheneicosanoyl-CoA; Isotetradecanoyl-CoA; LysoPA(i-14:0/0:0); NAD; NADH; PG(16:0/16:0); Phosphate; Pyrophosphate; Water